AGORA2 Acinetobacter baumannii OIFC087: Arginine and proline metabolism
Organism: Acinetobacter baumannii OIFC087
26 reactions and 33 genes.

1. trans-4-Hydroxy-L-proline 2-epimerase, EC 5.1.1.8
   trans-4-hydroxy-L-proline <=> cis-4-Hydroxy-D-proline  (cytosol)
   Genes: ACIN5087_RS07750

2. cis-4-Hydroxy-D-proline:oxygen oxidoreductase (deaminating), EC 1.4.3.3
   cis-4-Hydroxy-D-proline + O2 => 1-Pyrroline-4-hydroxy-2-carboxylate + Hydrogen peroxide + H+  (cytosol)
   Genes: ACIN5087_RS07755

3. 1-Pyrroline-4-hydroxy-2-carboxylate aminohydrolase (decyclizing), EC 3.5.4.22
   1-Pyrroline-4-hydroxy-2-carboxylate + H2O + H+ <=> 2,5-Dioxopentanoate + Ammonium  (cytosol)
   Genes: ACIN5087_RS07735

4. 5-deoxyadenosine nuclosidase
   5-Deoxyadenosine + H2O => 5-deoxyribose + Adenine  (cytosol)

5. acetylglutamate kinase, EC 2.7.2.8
   N-acetyl-L-glutamate(2-) + ATP => N-acetyl-L-gamma-glutamyl phosphate(3-) + ADP  (cytosol)
   Genes: 903929.3.1092_19_1.peg

6. acetylornithine transaminase, EC 2.6.1.11
   N(2)-acetyl-L-ornithine + 2-Oxoglutarate <=> 2-acetamido-5-oxopentanoate + L-glutamate  (cytosol)
   Genes: 903929.3.2153_7.peg

7. glutamate 5-kinase, EC 2.7.2.11
   ATP + L-glutamate => ADP + L-Glutamate 5-phosphate  (cytosol)
   Genes: 903929.3.125.peg

8. Glutamate-5-semialdehyde dehydrogenase, reversible, EC 1.2.1.41
   L-Glutamate 5-phosphate + H+ + NADPH <=> L-Glutamate 5-semialdehyde + NADP+ + phosphate  (cytosol)
   Genes: 903929.3.1324.peg

9. Adenosylmethionine Decarboxylase, EC 4.1.1.50
   S-Adenosyl-L-methionine + H+ => S-Adenosylmethioninamine + CO2  (cytosol)

10. allophanate hydrolase, EC 3.5.1.54
   Allophanate + H2O + 3 H+ => 2 CO2 + 2 Ammonium  (cytosol)
   Genes: ACIN5087_RS07575 or (ACIN5087_RS13660 and ACIN5087_RS13660)

11. Arginine deiminase, EC 3.5.3.6
   L-arginine + H2O => L-citrulline + Ammonium  (cytosol)

12. Arginine succinyltransferase, EC 2.3.1.109
   L-arginine + Succinyl-CoA => CoA + H+ + N2-Succinyl-L-arginine  (cytosol)
   Genes: ACIN5087_RS16460 or ACIN5087_RS08955

13. Succinylarginine dihydrolase, EC 2.6.1.69
   2 H2O + 2 H+ + N2-Succinyl-L-arginine => CO2 + 2 Ammonium + N2-Succinyl-L-ornithine  (cytosol)
   Genes: ACIN5087_RS08945

14. Succinylornithine transaminase, EC 2.6.1.81
   2-Oxoglutarate + N2-Succinyl-L-ornithine => L-glutamate + N2-Succinyl-L-glutamate 5-semialdehyde  (cytosol)
   Genes: ACIN5087_RS16455 or ACIN5087_RS08960

15. Succinylglutamic semialdehyde dehydrogenase, EC 1.2.1.71
   H2O + NAD+ + N2-Succinyl-L-glutamate 5-semialdehyde => 2 H+ + NADH + N2-Succinyl-L-glutamate  (cytosol)
   Genes: ACIN5087_RS08950

16. Succinylglutamate desuccinylase, EC 3.5.1.96
   H2O + N2-Succinyl-L-glutamate => L-glutamate + Succinate  (cytosol)
   Genes: ACIN5087_RS08940

17. Carbamate kinase, EC 2.7.2.2
   ATP + CO2 + Ammonium <=> ADP + Carbamoyl phosphate + 2 H+  (cytosol)

18. L-Erythro-4-Hydroxyglutamate:2-Oxoglutarate Aminotransferase, EC 2.6.1.1
   2-Oxoglutarate + erythro-4-hydroxy-L-glutamate(1-) => 4-hydroxy-2-oxoglutarate(2-) + L-glutamate  (cytosol)
   Genes: ACIN5087_RS19095 or ACIN5087_RS21890 or ACIN5087_RS08355 or ACIN5087_RS22625 or ACIN5087_RS06810

19. 2-dehydro-3-deoxy-phosphogluconate aldolase, EC 4.1.2.14
   4-hydroxy-2-oxoglutarate(2-) <=> glyoxylate + Pyruvate  (cytosol)
   Genes: ACIN5087_RS11505 and ACIN5087_RS11505

20. methylthioadenosine nucleosidase, EC 3.2.2.16
   5-Methylthioadenosine + H2O => 5-Methylthio-D-ribose + Adenine  (cytosol)
   Genes: ACIN5087_RS12940 and ACIN5087_RS12940

21. ornithine transaminase, EC 2.6.1.13
   2-Oxoglutarate + Ornithine => L-Glutamate 5-semialdehyde + L-glutamate  (cytosol)

22. L-ProlineNADP+ 5-oxidoreductase, EC 1.5.1.2
   NADP+ + L-proline <=> 1-Pyrroline-5-carboxylate + 2 H+ + NADPH  (cytosol)
   Genes: ACIN5087_RS07175 or ACIN5087_RS12175

23. L-ProlineNAD+ 5-Oxidoreductase, EC 1.5.1.2, 1.5.99.8
   NAD+ + L-proline => 1-Pyrroline-5-carboxylate + 2 H+ + NADH  (cytosol)
   Genes: ACIN5087_RS12175 or ACIN5087_RS07175

24. Proline Dehydrogenase, EC 1.5.-.-, 1.5.99.8
   FAD + L-proline => 1-Pyrroline-5-carboxylate + FADH2 + H+  (cytosol)
   Genes: ACIN5087_RS22975

25. Proline dehydrogenase (trans-4-Hydroxy-L-proline), EC 1.5.99.8
   trans-4-hydroxy-L-proline + FAD <=> L-1-Pyrroline-3-hydroxy-5-carboxylate + FADH2 + H+  (cytosol)
   Genes: ACIN5087_RS22975

26. urease, EC 3.5.1.5
   H2O + 2 H+ + Urea => CO2 + 2 Ammonium  (cytosol)
   Genes: (ACIN5087_RS14240 and ACIN5087_RS14235 and ACIN5087_RS14230) or (ACIN5087_RS14220 and ACIN5087_RS14215 and ACIN5087_RS14225 and ACIN5087_RS14245)